AGORA2 Lactobacillus gasseri 202 4: Nucleotide sugar metabolism
Organism: Lactobacillus gasseri 202 4
3 reactions and 6 genes.
Reactions are grouped by the subsystem they have in other AGORA2 strains.

1. CDP-3,6-dideoxy-D-glucose 2-epimerase
   CDP-3,6-dideoxy-D-glucose <=> CDP-3,6-dideoxy-D-mannose  (cytoplasm)
   Genes: HMPREF0890_RS02730 or WP_003651093.1

2. ADP:D-ribose-5-phosphate adenylyltransferase
   ADP + H+ + alpha-D-Ribose 5-phosphate <=> ADPribose + phosphate  (cytoplasm)
   Genes: HMPREF0890_RS08280 or WP_003646836.1

3. ATP:D-ribose-5-phosphate 1-phosphotransferase
   ATP + alpha-D-Ribose 5-phosphate <=> ADP + H+ + D-Ribose 1,5-bisphosphate  (cytoplasm)
   Genes: WP_003647062.1 or HMPREF0890_RS05735